Butanoate metabolism in Cellulophaga algicola (strain DSM 14237 / IC166 / ACAM 630)
Subsystem of Path2Models BMID000000141668, a genome-scale metabolic model of Cellulophaga algicola (strain DSM 14237 / IC166 / ACAM 630). It holds 20 reactions and 32 genes.
The model assigns no subsystems; reactions are grouped by the KEGG pathway of their KEGG reaction, so a group may be only a fragment of its pathway. Arrows are two-way because the pipeline did not curate directions.

reaction | equation | compartment | EC | gene rule | PMID
succinyl-CoA:acetoacetate CoA-transferase | acetoacetate + succinyl-CoA(5-) <-> acetoacetyl-CoA(4-) + succinate(2-) | intracellular | 2.8.3.5 | Celal_1510 or Celal_1512 | -
(S)-3-Hydroxybutanoyl-CoA:NAD+ oxidoreductase | H(+) + NADH(2-) + acetoacetyl-CoA(4-) <-> (S)-3-hydroxybutanoyl-CoA(4-) + NAD(+) | intracellular | 1.1.1.157, 1.1.1.211, 1.1.1.35 | Celal_0104 or Celal_4249 | -
(S)-3-Hydroxybutanoyl-CoA:NADP+ oxidoreductase | H(+) + acetoacetyl-CoA(4-) + NADPH <-> (S)-3-hydroxybutanoyl-CoA(4-) + NADP(+) | intracellular | 1.1.1.157, 1.1.1.35 | Celal_4249 or Celal_0104 | -
(S)-3-Hydroxybutanoyl-CoA hydro-lyase | H2O + crotonoyl-CoA(4-) <-> (S)-3-hydroxybutanoyl-CoA(4-) | intracellular | 4.2.1.-, 4.2.1.116, 4.2.1.17, 4.2.1.55 | Celal_1718 or MetaCyc_GHJ1_1327_MONOMER | -
Succinate-semialdehyde:NADP+ oxidoreductase | 2 H(+) + succinate(2-) + NADPH <-> 4-oxobutanoate + H2O + NADP(+) | intracellular | 1.2.1.16, 1.2.1.79 | Celal_0418 or Celal_2944 or Celal_3975 or Celal_3978 or MetaCyc_GHJ1_2998_MONOMER or MetaCyc_GHJ1_4034_MONOMER or MetaCyc_GHJ1_4037_MONOMER | -
R03545 | H(+) + butanal + NADPH <-> butan-1-ol + NADP(+) | intracellular | 1.1.1.- | - | -
R03544 | H(+) + NADH(2-) + butanal <-> butan-1-ol + NAD(+) | intracellular | 1.1.1.- | - | -
Succinate-semialdehyde:NAD+ oxidoreductase | 2 H(+) + NADH(2-) + succinate(2-) <-> 4-oxobutanoate + H2O + NAD(+) | intracellular | 1.2.1.16, 1.2.1.24 | Celal_0418 or Celal_2944 or Celal_3975 or Celal_3978 | -
Butanoyl-CoA:(acceptor) 2,3-oxidoreductase | H(+) + NADH(2-) + crotonoyl-CoA(4-) <-> butanoyl-CoA + NAD(+) | intracellular | 1.3.1.44, 1.3.8.1, 1.3.99.2 | Celal_2067 | -
Butanoyl-CoA:oxygen 2-oxidoreductase | H(+) + crotonoyl-CoA(4-) + FADH2 <-> H(+) + butanoyl-CoA + FAD | intracellular | 1.3.3.6, 1.3.8.1, 1.3.8.7, 1.3.99.-, 1.3.99.2, 1.3.99.3 | Celal_2067 | -
butanal:NADP+ oxidoreductase (CoA-acylating) | H(+) + butanoyl-CoA + NADPH <-> butanal + CoA + NADP(+) | intracellular | 1.2.1.10, 1.2.1.57 | - | -
Butanoyl-CoA:acetate CoA-transferase | acetyl-CoA(4-) + butyrate <-> butanoyl-CoA + acetate | intracellular | 2.8.3.8 | MetaCyc_GHJ1_1533_MONOMER | -
Acetyl-CoA:acetyl-CoA C-acetyltransferase | CoA + acetoacetyl-CoA(4-) <-> 2 acetyl-CoA(4-) | intracellular | 2.3.1.16, 2.3.1.9 | Celal_2932 | -
(S)-3-hydroxy-3-methylglutaryl-CoA acetoacetate-lyase (acetyl-CoA-forming) | acetoacetate + acetyl-CoA(4-) <-> (3S)-3-hydroxy-3-methylglutaryl-CoA(5-) | intracellular | 4.1.3.4 | Celal_0342 or MetaCyc_GHJ1_347_MONOMER | -
Acetyl-CoA:formate C-acetyltransferase | CoA + pyruvate <-> acetyl-CoA(4-) + formate | intracellular | 1.97.1.4, 2.3.1.54 | Celal_0747 or Celal_0748 or Celal_2152 or Celal_2871 or Celal_3632 | -
pyruvate:ferredoxin 2-oxidoreductase (CoA-acetylating) | H(+) + CO(2) + reduced ferredoxin + acetyl-CoA(4-) <-> CoA + oxidized ferredoxin + pyruvate | intracellular | 1.2.7.-, 1.2.7.1 | Celal_0747 or Celal_0748 or Celal_2152 or Celal_2871 or Celal_3632 | -
pyruvate:pyruvate acetaldehydetransferase (decarboxylating) | H(+) + 2 pyruvate <-> CO(2) + 2-acetyllactate | intracellular | 2.2.1.6, 4.1.3.18 | Celal_3661 or Celal_3663 or MetaCyc_GHJ1_3721_MONOMER or MetaCyc_GHJ1_3719_MONOMER | -
Glutaconyl-1-CoA carboxy-lyase | H(+) + trans-glutaconyl-CoA <-> CO(2) + crotonoyl-CoA(4-) | intracellular | 1.3.8.6, 4.1.1.70 | MetaCyc_GHJ1_1936_MONOMER | -
(3R)-3-Hydroxybutanoyl-CoA hydro-lyase | H2O + crotonoyl-CoA(4-) <-> (R)-3-hydroxybutanoyl-CoA(4-) | intracellular | 1.1.1.36, 4.2.1.55 | Celal_1718 or MetaCyc_GHJ1_1741_MONOMER | -
Succinate:ubiquinone oxidoreductase | succinate(2-) + Ubiquinone <-> Ubiquinol + fumarate(2-) | intracellular | 1.3.5.1 | Celal_1597 or Celal_1598 or Celal_1599 | -